A KEGG organism pathway
Organism: Methanocaldococcus infernus (Prokaryotes > Archaea > Methanobacteriota > Methanocaldococcus) (part 2 of 2)
Derived from the reference map by orthology, which does not show that the pathway is active here.

## Further reactions
- 2,3-Bis-(O-geranylgeranyl)-sn-glycerol 1-phosphate <=> CDP-2,3-bis-(O-geranylgeranyl)-sn-glycerol. CTP + 2,3-Bis-(O-geranylgeranyl)-sn-glycerol 1-phosphate <=> Diphosphate + CDP-2,3-bis-(O-geranylgeranyl)-sn-glycerol (R08966, EC 2.7.7.67). Catalysed by CDP-2,3-bis-(O-geranylgeranyl)-sn-glycerol synthase: Metin_0009.
- CDP-2,3-bis-(O-geranylgeranyl)-sn-glycerol <=> 2,3-Bis-(O-geranylgeranyl)-sn-glycero-1-phospho-L-serine. CDP-2,3-bis-(O-geranylgeranyl)-sn-glycerol + L-Serine <=> CMP + 2,3-Bis-(O-geranylgeranyl)-sn-glycero-1-phospho-L-serine (R10255, EC 2.7.8.38). Catalysed by archaetidylserine synthase: Metin_0469.
- 2,3-Bis-(O-geranylgeranyl)-sn-glycerol 1-phosphate <=> 2,3-Bis-(O-phytanyl)-sn-glycerol 1-phosphate. 2,3-Bis-(O-phytanyl)-sn-glycerol 1-phosphate + 8 NAD+ <=> 2,3-Bis-(O-geranylgeranyl)-sn-glycerol 1-phosphate + 8 NADH + 8 H+ (R10325, EC 1.3.1.101). Catalysed by digeranylgeranylglycerophospholipid reductase: Metin_0313.
- 2,3-Bis-(O-geranylgeranyl)-sn-glycerol 1-phosphate <=> 2,3-Bis-(O-phytanyl)-sn-glycerol 1-phosphate. 2,3-Bis-(O-phytanyl)-sn-glycerol 1-phosphate + 8 NADP+ <=> 2,3-Bis-(O-geranylgeranyl)-sn-glycerol 1-phosphate + 8 NADPH + 8 H+ (R10326, EC 1.3.1.101). Catalysed by digeranylgeranylglycerophospholipid reductase: Metin_0313.
- 2,3-Bis-(O-geranylgeranyl)-sn-glycerol 1-phosphate <=> 2,3-Bis-(O-phytanyl)-sn-glycerol 1-phosphate. 2,3-Bis-(O-phytanyl)-sn-glycerol 1-phosphate + Acceptor <=> 2,3-Bis-(O-geranylgeranyl)-sn-glycerol 1-phosphate + Reduced acceptor (R10331, EC 1.3.7.11). Catalysed by digeranylgeranylglycerophospholipid reductase: Metin_0313.
- Glycerone phosphate <=> sn-Glycerol 1-phosphate. sn-Glycerol 1-phosphate + NADP+ <=> Glycerone phosphate + NADPH + H+ (R05680, EC 1.1.1.261). Catalysed by glycerol-1-phosphate dehydrogenase [NAD(P)+]: Metin_0507.
- Pyruvate <=> Phosphoenolpyruvate. ATP + Pyruvate + H2O <=> AMP + Phosphoenolpyruvate + Orthophosphate (R00199, EC 2.7.9.2). Catalysed by pyruvate, water dikinase: Metin_1185.
- Pyruvate <=> Acetyl-CoA. 2 Reduced ferredoxin + Acetyl-CoA + CO2 + 2 H+ <=> 2 Oxidized ferredoxin + Pyruvate + CoA (R01196, EC 1.2.7.1, 1.2.7.11). Catalysed by pyruvate ferredoxin oxidoreductase alpha subunit: Metin_1339; pyruvate ferredoxin oxidoreductase beta subunit: Metin_1340; pyruvate ferredoxin oxidoreductase delta subunit: Metin_1338; pyruvate ferredoxin oxidoreductase gamma subunit: Metin_1337; 2-oxoglutarate/2-oxoacid ferredoxin oxidoreductase subunit alpha: Metin_0090; 2-oxoglutarate/2-oxoacid ferredoxin oxidoreductase subunit beta: Metin_0089.
- 4-Coumarate <=> 4-Hydroxystyrene. 4-Coumarate <=> 4-Hydroxystyrene + CO2 (R02952, EC 4.1.1.102). Catalysed by flavin prenyltransferase: Metin_0169.
- L-Tyrosine <=> 3-(4-Hydroxyphenyl)pyruvate. L-Tyrosine + 2-Oxoglutarate <=> 3-(4-Hydroxyphenyl)pyruvate + L-Glutamate (R00734, EC 2.6.1.1, 2.6.1.9). Catalysed by aspartate aminotransferase: Metin_0592; histidinol-phosphate aminotransferase: Metin_0521.
- L-Tyrosine <=> Tyramine. L-Tyrosine <=> Tyramine + CO2 (R00736, EC 4.1.1.25). Catalysed by tyrosine decarboxylase / aspartate 1-decarboxylase: Metin_0053.
- 2-Oxoglutarate <=> (R)-2-Hydroxybutane-1,2,4-tricarboxylate. Acetyl-CoA + H2O + 2-Oxoglutarate <=> (R)-2-Hydroxybutane-1,2,4-tricarboxylate + CoA (R00271, EC 2.3.3.14). Catalysed by methanogen homocitrate synthase: Metin_1354.
- (R)-2-Hydroxybutane-1,2,4-tricarboxylate <=> (Z)-But-1-ene-1,2,4-tricarboxylate. (R)-2-Hydroxybutane-1,2,4-tricarboxylate <=> (Z)-But-1-ene-1,2,4-tricarboxylate + H2O (R03444, EC 4.2.1.114). Catalysed by methanogen homoaconitase large subunit: Metin_0516; methanogen homoaconitase small subunit: Metin_1437.
- 2-Oxoglutarate <=> Succinyl-CoA. 2 Reduced ferredoxin + Succinyl-CoA + CO2 + 2 H+ <=> 2 Oxidized ferredoxin + 2-Oxoglutarate + CoA (R01197, EC 1.2.7.11, 1.2.7.3). Catalysed by 2-oxoglutarate/2-oxoacid ferredoxin oxidoreductase subunit alpha: Metin_0090; 2-oxoglutarate/2-oxoacid ferredoxin oxidoreductase subunit beta: Metin_0089; 2-oxoglutarate ferredoxin oxidoreductase subunit delta: Metin_0091; 2-oxoglutarate ferredoxin oxidoreductase subunit gamma: Metin_0088.
- L-Glutamate <=> N-Acetyl-L-glutamate. Acetyl-CoA + L-Glutamate <=> CoA + N-Acetyl-L-glutamate (R00259, EC 2.3.1.1). Catalysed by glutamate N-acetyltransferase / amino-acid N-acetyltransferase: Metin_0377.
- N-Acetyl-L-glutamate <=> N-Acetyl-L-glutamate 5-phosphate. ATP + N-Acetyl-L-glutamate <=> ADP + N-Acetyl-L-glutamate 5-phosphate (R02649, EC 2.7.2.8). Catalysed by acetylglutamate kinase: Metin_0987.
- Protoporphyrin <=> Magnesium protoporphyrin. ATP + Protoporphyrin + Magnesium cation + H2O <=> ADP + Orthophosphate + Magnesium protoporphyrin + 2 H+ (R03877, EC 6.6.1.1). Catalysed by magnesium chelatase subunit I: Metin_0133.
- 3-Phospho-D-glycerate <=> 3-Phospho-D-glyceroyl phosphate. ATP + 3-Phospho-D-glycerate <=> ADP + 3-Phospho-D-glyceroyl phosphate (R01512, EC 2.7.2.3). Catalysed by phosphoglycerate kinase: Metin_0419.
- 3-Phospho-D-glycerate <=> 3-Phosphonooxypyruvate. 3-Phospho-D-glycerate + NAD+ <=> 3-Phosphonooxypyruvate + NADH + H+ (R01513, EC 1.1.1.95). Catalysed by D-3-phosphoglycerate dehydrogenase / 2-oxoglutarate reductase: Metin_0517.
- L-Serine <=> O-Phospho-L-serine. O-Phospho-L-serine + H2O <=> L-Serine + Orthophosphate (R00582, EC 3.1.3.3). Catalysed by phosphoserine phosphatase: Metin_0736.
- 2-(2'-Methylthio)ethylmalic acid <=> 3-(2'-Methylthio)ethylmalic acid (R08620, EC 4.2.1.170). Catalysed by 3-isopropylmalate/(R)-2-methylmalate dehydratase large subunit: Metin_0906.
- 2-Oxo-5-methylthiopentanoic acid <=> Homomethionine. 2-Oxo-5-methylthiopentanoic acid + L-Amino acid <=> Homomethionine + 2-Oxo acid (R08622, EC 2.6.1.-). Catalysed by branched-chain amino acid aminotransferase: Metin_1041.
- L-Homocysteine <=> L-Methionine. 5-Methyltetrahydropteroyltri-L-glutamate + L-Homocysteine <=> Tetrahydropteroyltri-L-glutamate + L-Methionine (R04405, EC 2.1.1.14). Catalysed by 5-methyltetrahydropteroyltriglutamate--homocysteine methyltransferase: Metin_0543.
- 2-Phospho-D-glycerate <=> Phosphoenolpyruvate. 2-Phospho-D-glycerate <=> Phosphoenolpyruvate + H2O (R00658, EC 4.2.1.11). Catalysed by enolase 1/2/3: Metin_0604.
- 2-Phospho-D-glycerate <=> 3-Phospho-D-glycerate (R01518, EC 5.4.2.12). Catalysed by 2,3-bisphosphoglycerate-independent phosphoglycerate mutase: Metin_0150, Metin_0667.
- Ammonia <=> L-Glutamine. L-Glutamine + H2O <=> L-Glutamate + Ammonia (R00256, EC 3.5.1.2, 6.3.5.5). Catalysed by carbamoyl-phosphate synthase large subunit: Metin_0683; carbamoyl-phosphate synthase small subunit: Metin_0684; phosphoribosylformylglycinamidine synthase subunit PurQ / glutaminase: Metin_0471.
- ADP <=> ATP. ATP + H2O <=> ADP + Orthophosphate (R00086, EC 3.6.1.15). Catalysed by nucleoside-triphosphatase: Metin_0608.
- ADP <=> ATP. ATP + NDP <=> ADP + Nucleoside triphosphate (R00331, EC 2.7.4.6). Catalysed by nucleoside-diphosphate kinase: Metin_0560.
- N-Acetyl-L-glutamate 5-semialdehyde <=> N-Acetyl-L-glutamate 5-phosphate. N-Acetyl-L-glutamate 5-semialdehyde + Orthophosphate + NADP+ <=> N-Acetyl-L-glutamate 5-phosphate + NADPH + H+ (R03443, EC 1.2.1.38). Catalysed by N-acetyl-gamma-glutamyl-phosphate reductase: Metin_0064.
- S-Adenosylmethioninamine + Putrescine <=> Spermidine. S-Adenosylmethioninamine + Putrescine <=> 5'-Methylthioadenosine + Spermidine (R01920, EC 2.5.1.16). Catalysed by spermidine synthase: Metin_1357.
- D-Ribulose 5-phosphate <=> D-Xylulose 5-phosphate (R01529, EC 5.1.3.1). Catalysed by ribulose-phosphate 3-epimerase: Metin_0186.
- D-Fructose 1,6-bisphosphate <=> Glycerone phosphate + D-Glyceraldehyde 3-phosphate (R01068, EC 4.1.2.13). Catalysed by fructose 1,6-bisphosphate aldolase/phosphatase: Metin_0568; fructose-bisphosphate aldolase / 6-deoxy-5-ketofructose 1-phosphate synthase: Metin_0355; fructose-bisphosphate aldolase / 2-amino-3,7-dideoxy-D-threo-hept-6-ulosonate synthase: Metin_0016.
- D-Glyceraldehyde 3-phosphate <=> Glycerone phosphate (R01015, EC 5.3.1.1). Catalysed by triosephosphate isomerase (TIM): Metin_1270.
- D-Glyceraldehyde 3-phosphate <=> 3-Phospho-D-glyceroyl phosphate. D-Glyceraldehyde 3-phosphate + Orthophosphate + NAD+ <=> 3-Phospho-D-glyceroyl phosphate + NADH + H+ (R01061, EC 1.2.1.59). Catalysed by glyceraldehyde-3-phosphate dehydrogenase (NAD(P)+) (phosphorylating): Metin_0953.
- D-Glyceraldehyde 3-phosphate <=> 3-Phospho-D-glyceroyl phosphate. D-Glyceraldehyde 3-phosphate + Orthophosphate + NADP+ <=> 3-Phospho-D-glyceroyl phosphate + NADPH + H+ (R01063, EC 1.2.1.59). Catalysed by glyceraldehyde-3-phosphate dehydrogenase (NAD(P)+) (phosphorylating): Metin_0953.
- D-Glyceraldehyde 3-phosphate + D-Fructose 6-phosphate <=> D-Erythrose 4-phosphate + D-Xylulose 5-phosphate. D-Fructose 6-phosphate + D-Glyceraldehyde 3-phosphate <=> D-Erythrose 4-phosphate + D-Xylulose 5-phosphate (R01067, EC 2.2.1.1). Catalysed by transketolase: Metin_0185, Metin_1284.
- D-Glyceraldehyde 3-phosphate + Sedoheptulose 7-phosphate <=> D-Xylulose 5-phosphate + D-Ribose 5-phosphate. Sedoheptulose 7-phosphate + D-Glyceraldehyde 3-phosphate <=> D-Ribose 5-phosphate + D-Xylulose 5-phosphate (R01641, EC 2.2.1.1). Catalysed by transketolase: Metin_0185, Metin_1284.
- D-Ribose 5-phosphate <=> 5-Phospho-alpha-D-ribose 1-diphosphate. ATP + D-Ribose 5-phosphate <=> AMP + 5-Phospho-alpha-D-ribose 1-diphosphate (R01049, EC 2.7.6.1). Catalysed by ribose-phosphate pyrophosphokinase: Metin_0919.
- D-Ribose 5-phosphate <=> D-Ribulose 5-phosphate (R01056, EC 5.3.1.6). Catalysed by ribose 5-phosphate isomerase A: Metin_0682.
- D-Glyceraldehyde 3-phosphate + Sedoheptulose 7-phosphate <=> D-Erythrose 4-phosphate + D-Fructose 6-phosphate. Sedoheptulose 7-phosphate + D-Glyceraldehyde 3-phosphate <=> D-Erythrose 4-phosphate + D-Fructose 6-phosphate (R08575, EC 2.2.1.2). Catalysed by transaldolase: Metin_1349.
- D-Fructose 6-phosphate <=> D-Fructose 1,6-bisphosphate. D-Fructose 1,6-bisphosphate + H2O <=> D-Fructose 6-phosphate + Orthophosphate (R00762, EC 3.1.3.11). Catalysed by fructose 1,6-bisphosphate aldolase/phosphatase: Metin_0568.
- D-Fructose 1,6-bisphosphate <=> 6-Deoxy-5-ketofructose 1-phosphate. Methylglyoxal + D-Fructose 1,6-bisphosphate <=> D-Glyceraldehyde 3-phosphate + 6-Deoxy-5-ketofructose 1-phosphate (R10049, EC 2.2.1.11). Catalysed by fructose-bisphosphate aldolase / 6-deoxy-5-ketofructose 1-phosphate synthase: Metin_0355.
- L-Aspartate 4-semialdehyde + 6-Deoxy-5-ketofructose 1-phosphate <=> 2-Amino-3,7-dideoxy-D-threo-hept-6-ulosonic acid. L-Aspartate 4-semialdehyde + 6-Deoxy-5-ketofructose 1-phosphate <=> 2-Amino-3,7-dideoxy-D-threo-hept-6-ulosonic acid + Hydroxypyruvaldehyde phosphate (R08568, EC 2.2.1.10). Catalysed by fructose-bisphosphate aldolase / 2-amino-3,7-dideoxy-D-threo-hept-6-ulosonate synthase: Metin_0016.
- 2-Amino-3,7-dideoxy-D-threo-hept-6-ulosonic acid <=> 3-Dehydroquinate. 2-Amino-3,7-dideoxy-D-threo-hept-6-ulosonic acid + H2O + NAD+ <=> 3-Dehydroquinate + Ammonia + NADH + H+ (R08569, EC 1.4.1.24). Catalysed by 3-dehydroquinate synthase II: Metin_0931.
- D-Fructose 6-phosphate <=> D-Fructose 1,6-bisphosphate. ADP + D-Fructose 6-phosphate <=> AMP + D-Fructose 1,6-bisphosphate (R05805, EC 2.7.1.146). Catalysed by ADP-dependent phosphofructokinase/glucokinase: Metin_0227.
- Sirohydrochlorin <=> Nickel-sirohydrochlorin. Sirohydrochlorin + Nickel(2+) <=> Nickel-sirohydrochlorin + 2 H+ (R11626, EC 4.99.1.11). Catalysed by sirohydrochlorin cobalto/nickelchelatase: Metin_1283.
- Nickel-sirohydrochlorin a,c-diamide <=> 15,17(3)-Seco-F430-17(3)-acid. ATP + Nickel-sirohydrochlorin a,c-diamide + 3 Reduced acceptor + H2O <=> ADP + Orthophosphate + 15,17(3)-Seco-F430-17(3)-acid + 3 Acceptor (R11628, EC 6.3.3.7). Catalysed by Ni-sirohydrochlorin a,c-diamide reductive cyclase subunit CfbD: Metin_0570.
- 15,17(3)-Seco-F430-17(3)-acid <=> Coenzyme F430. 15,17(3)-Seco-F430-17(3)-acid + ATP <=> Coenzyme F430 + ADP + Orthophosphate (R11629, EC 6.4.1.9). Catalysed by coenzyme F430 synthetase: Metin_0369.
- Indole <=> L-Tryptophan. L-Serine + Indole <=> L-Tryptophan + H2O (R00674, EC 4.2.1.20). Catalysed by tryptophan synthase alpha chain: Metin_0334; tryptophan synthase beta chain: Metin_1124.
- S-Adenosyl-L-methionine <=> S-Adenosylmethioninamine. S-Adenosyl-L-methionine + H+ <=> S-Adenosylmethioninamine + CO2 (R00178, EC 4.1.1.50). Catalysed by S-adenosylmethionine decarboxylase: Metin_1356.
- L-Arginine <=> Agmatine. L-Arginine <=> Agmatine + CO2 (R00566, EC 4.1.1.19). Catalysed by arginine decarboxylase: Metin_1355.
- Agmatine <=> Putrescine. Agmatine + H2O <=> Putrescine + Urea (R01157, EC 3.5.3.11). Catalysed by agmatinase: Metin_1095.
- Prephenate <=> 3-(4-Hydroxyphenyl)pyruvate. Prephenate + NAD+ <=> 3-(4-Hydroxyphenyl)pyruvate + CO2 + NADH + H+ (R01728, EC 1.3.1.12). Catalysed by prephenate dehydrogenase: Metin_0196.
- (S)-Malate <=> Fumarate. (S)-Malate <=> Fumarate + H2O (R01082, EC 4.2.1.2). Catalysed by fumarate hydratase subunit alpha: Metin_0822; fumarate hydratase subunit beta: Metin_0949.
- alpha-D-Glucose 6-phosphate <=> beta-D-Glucose 6-phosphate (R02739, EC 5.3.1.9). Catalysed by glucose-6-phosphate isomerase: Metin_0228.
- alpha-D-Glucose 6-phosphate <=> beta-D-Fructose 6-phosphate (R02740, EC 5.3.1.9). Catalysed by glucose-6-phosphate isomerase: Metin_0228.
- alpha-D-Glucose 6-phosphate <=> D-Fructose 6-phosphate (R13199, EC 5.3.1.9). Catalysed by glucose-6-phosphate isomerase: Metin_0228.
- D-Glucose 6-phosphate <=> D-Fructose 6-phosphate (R00771, EC 5.3.1.9). Catalysed by glucose-6-phosphate isomerase: Metin_0228.
- D-Glucose 6-phosphate <=> 1D-myo-Inositol 3-phosphate (R07324, EC 5.5.1.4). Catalysed by myo-inositol-1-phosphate synthase: Metin_0685.
- Starch <=> D-Glucose 1-phosphate. Starch + Orthophosphate <=> Amylose + D-Glucose 1-phosphate (R02111, EC 2.4.1.1). Catalysed by glycogen phosphorylase: Metin_0529.
- Starch <=> Maltose + Dextrin. Starch <=> Dextrin + Maltose (R02112, EC 3.2.1.1). Catalysed by alpha-amylase: Metin_0910.
- Maltodextrin <=> Maltose. Maltodextrin + H2O <=> Maltose (R11262, EC 3.2.1.1). Catalysed by alpha-amylase: Metin_0910.
- Succinate <=> Succinyl-CoA. ATP + Succinate + CoA <=> ADP + Orthophosphate + Succinyl-CoA (R00405, EC 6.2.1.5). Catalysed by succinyl-CoA synthetase alpha subunit: Metin_0189; succinyl-CoA synthetase beta subunit: Metin_0380.
- Succinate <=> Fumarate. Fumarate + Coenzyme M + Coenzyme B <=> Succinate + Coenzyme M 7-mercaptoheptanoylthreonine-phosphate heterodisulfide (R10660, EC 1.3.4.1). Catalysed by fumarate reductase (CoM/CoB) subunit A: Metin_0533; fumarate reductase (CoM/CoB) subunit B: Metin_0972.
- Aminofructose 6-phosphate <=> Iminoerythrose 4-phosphate. Aminofructose 6-phosphate + D-Ribose 5-phosphate <=> Iminoerythrose 4-phosphate + Sedoheptulose 7-phosphate (R06590, EC 2.2.1.1). Catalysed by transketolase: Metin_0185, Metin_1284.
- AMP <=> ADP. ATP + AMP <=> 2 ADP (R00127, EC 2.7.4.3). Catalysed by adenylate kinase: Metin_0612; adenylate kinase: Metin_0909.
- IMP <=> 1-(5'-Phosphoribosyl)-5-formamido-4-imidazolecarboxamide. IMP + H2O <=> 1-(5'-Phosphoribosyl)-5-formamido-4-imidazolecarboxamide (R01127, EC 3.5.4.10). Catalysed by IMP cyclohydrolase: Metin_0589.
- IMP <=> Xanthosine 5'-phosphate. IMP + NAD+ + H2O <=> Xanthosine 5'-phosphate + NADH + H+ (R01130, EC 1.1.1.205). Catalysed by IMP dehydrogenase: Metin_1180.
- Xanthosine 5'-phosphate <=> Xanthosine. Xanthosine 5'-phosphate + H2O <=> Xanthosine + Orthophosphate (R02719, EC 3.1.3.5). Catalysed by 5'/3'-nucleotidase: Metin_0945.
- Sulfate <=> Adenylyl sulfate. ATP + Sulfate <=> Diphosphate + Adenylyl sulfate (R00529, EC 2.7.7.4). Catalysed by sulfate adenylyltransferase: Metin_0002.
- L-Asparagine <=> L-Aspartate. ATP + L-Aspartate + L-Glutamine + H2O <=> AMP + Diphosphate + L-Asparagine + L-Glutamate (R00578, EC 6.3.5.4). Catalysed by asparagine synthase (glutamine-hydrolysing): Metin_1402, Metin_1460.
- N-Acetylornithine <=> L-Ornithine. N-Acetylornithine + H2O <=> Acetate + L-Ornithine (R00669, EC 3.5.1.16). Catalysed by acetylornithine deacetylase: Metin_1403.
- 5-Phosphoribosylamine <=> 5-Phospho-alpha-D-ribose 1-diphosphate. 5-Phosphoribosylamine + Diphosphate + L-Glutamate <=> L-Glutamine + 5-Phospho-alpha-D-ribose 1-diphosphate + H2O (R01072, EC 2.4.2.14). Catalysed by amidophosphoribosyltransferase: Metin_0356.
- L-Leucine <=> 4-Methyl-2-oxopentanoate. L-Leucine + 2-Oxoglutarate <=> 4-Methyl-2-oxopentanoate + L-Glutamate (R01090, EC 2.6.1.42). Catalysed by branched-chain amino acid aminotransferase: Metin_1041.
- beta-D-Glucose <=> beta-D-Glucose 6-phosphate. beta-D-Glucose + ADP <=> beta-D-Glucose 6-phosphate + AMP (R09086, EC 2.7.1.147). Catalysed by ADP-dependent phosphofructokinase/glucokinase: Metin_0227.
- Homoisocitrate <=> 2-Oxoadipate. Homoisocitrate + NAD+ <=> 2-Oxoadipate + CO2 + NADH + H+ (R01934, EC 1.1.1.87). Catalysed by methanogen homoisocitrate dehydrogenase: Metin_0287.
- N-Acetylornithine <=> N-Acetyl-L-glutamate 5-semialdehyde. N-Acetylornithine + 2-Oxoglutarate <=> N-Acetyl-L-glutamate 5-semialdehyde + L-Glutamate (R02283, EC 2.6.1.11). Catalysed by acetylornithine/N-succinyldiaminopimelate aminotransferase: Metin_1003.
- 5-Phosphoribosylamine <=> 5'-Phosphoribosylglycinamide. ATP + 5-Phosphoribosylamine + Glycine <=> ADP + Orthophosphate + 5'-Phosphoribosylglycinamide (R04144, EC 6.3.4.13). Catalysed by phosphoribosylamine---glycine ligase: Metin_1331.
- 5'-Phosphoribosyl-N-formylglycinamide <=> 2-(Formamido)-N1-(5'-phosphoribosyl)acetamidine. ATP + 5'-Phosphoribosyl-N-formylglycinamide + L-Glutamine + H2O <=> ADP + Orthophosphate + 2-(Formamido)-N1-(5'-phosphoribosyl)acetamidine + L-Glutamate (R04463, EC 6.3.5.3). Catalysed by phosphoribosylformylglycinamidine synthase subunit PurS: Metin_0735; phosphoribosylformylglycinamidine synthase subunit PurQ / glutaminase: Metin_0471; phosphoribosylformylglycinamidine synthase subunit PurL: Metin_0494.
- 2-(Formamido)-N1-(5'-phosphoribosyl)acetamidine <=> Aminoimidazole ribotide. ATP + 2-(Formamido)-N1-(5'-phosphoribosyl)acetamidine <=> ADP + Orthophosphate + Aminoimidazole ribotide (R04208, EC 6.3.3.1). Catalysed by phosphoribosylformylglycinamidine cyclo-ligase: Metin_0401.
- 5-Carboxyamino-1-(5-phospho-D-ribosyl)imidazole <=> 1-(5-Phospho-D-ribosyl)-5-amino-4-imidazolecarboxylate (R07405, EC 5.4.99.18). Catalysed by 5-(carboxyamino)imidazole ribonucleotide mutase: Metin_1399.
- 1-(5-Phospho-D-ribosyl)-5-amino-4-imidazolecarboxylate <=> 1-(5'-Phosphoribosyl)-5-amino-4-(N-succinocarboxamide)-imidazole. ATP + 1-(5-Phospho-D-ribosyl)-5-amino-4-imidazolecarboxylate + L-Aspartate <=> ADP + Orthophosphate + 1-(5'-Phosphoribosyl)-5-amino-4-(N-succinocarboxamide)-imidazole (R04591, EC 6.3.2.6). Catalysed by phosphoribosylaminoimidazole-succinocarboxamide synthase: Metin_0125.
- 1-(5'-Phosphoribosyl)-5-amino-4-(N-succinocarboxamide)-imidazole <=> 1-(5'-Phosphoribosyl)-5-amino-4-imidazolecarboxamide. 1-(5'-Phosphoribosyl)-5-amino-4-(N-succinocarboxamide)-imidazole <=> Fumarate + 1-(5'-Phosphoribosyl)-5-amino-4-imidazolecarboxamide (R04559, EC 4.3.2.2). Catalysed by adenylosuccinate lyase: Metin_1243.
- 1-(5'-Phosphoribosyl)-5-amino-4-imidazolecarboxamide <=> 1-(5'-Phosphoribosyl)-5-formamido-4-imidazolecarboxamide. Formate + ATP + 1-(5'-Phosphoribosyl)-5-amino-4-imidazolecarboxamide <=> ADP + Orthophosphate + 1-(5'-Phosphoribosyl)-5-formamido-4-imidazolecarboxamide (R06975, EC 6.3.4.23). Catalysed by 5-formaminoimidazole-4-carboxamide-1-(beta)-D-ribofuranosyl 5'-monophosphate synthetase: Metin_0767.
- 5'-Phosphoribosylglycinamide <=> 5'-Phosphoribosyl-N-formylglycinamide. Formate + ATP + 5'-Phosphoribosylglycinamide <=> ADP + Orthophosphate + 5'-Phosphoribosyl-N-formylglycinamide (R06974, EC 6.3.1.21). Catalysed by phosphoribosylglycinamide formyltransferase 2: Metin_0207.
- Homoisocitrate <=> (Z)-But-1-ene-1,2,4-tricarboxylate. Homoisocitrate <=> (Z)-But-1-ene-1,2,4-tricarboxylate + H2O (R04371, EC 4.2.1.114). Catalysed by methanogen homoaconitase large subunit: Metin_0516; methanogen homoaconitase small subunit: Metin_1437.
- alpha-D-Glucose <=> alpha-D-Glucose 6-phosphate. alpha-D-Glucose + ADP <=> alpha-D-Glucose 6-phosphate + AMP (R09085, EC 2.7.1.147). Catalysed by ADP-dependent phosphofructokinase/glucokinase: Metin_0227.
- UDP-glucose <=> D-Glucose 1-phosphate. UTP + D-Glucose 1-phosphate <=> Diphosphate + UDP-glucose (R00289, EC 2.7.7.9). Catalysed by UTP--glucose-1-phosphate uridylyltransferase: Metin_0902.

## Other genes on the map
- Metin_1097: LOR/SDH bifunctional protein conserved domain protein [K28013; EC 4.3.1.12]

The pathway described above: Biosynthesis of secondary metabolites - Methanocaldococcus infernus
KEGG pathway mif01110

## Modules complete in this genome
- Lysine biosynthesis, DAP aminotransferase pathway, aspartate => lysine (M00527)
- Valine/isoleucine biosynthesis, pyruvate => valine / 2-oxobutanoate => isoleucine (M00019)
- Tryptophan biosynthesis, chorismate => tryptophan (M00023)
- C10-C20 isoprenoid biosynthesis, bacteria (M00364)
- C10-C20 isoprenoid biosynthesis, archaea (M00365)
- Threonine biosynthesis, aspartate => homoserine => threonine (M00018)
- Leucine biosynthesis, 2-oxoisovalerate => 2-oxoisocaproate (M00432)
- C5 isoprenoid biosynthesis, mevalonate pathway, archaea (M00849)

## Related pathways
- Glycolysis / Gluconeogenesis; Citrate cycle (TCA cycle); Pentose phosphate pathway; Ascorbate and aldarate metabolism; Arginine biosynthesis; Purine metabolism; Alanine, aspartate and glutamate metabolism; Glycine, serine and threonine metabolism; Monobactam biosynthesis; Cysteine and methionine metabolism; Valine, leucine and isoleucine degradation; Valine, leucine and isoleucine biosynthesis; Lysine biosynthesis; Histidine metabolism; Phenylalanine, tyrosine and tryptophan biosynthesis; Novobiocin biosynthesis; Starch and sucrose metabolism; Streptomycin biosynthesis; Glycerophospholipid metabolism; Glyoxylate and dicarboxylate metabolism; Butanoate metabolism; Riboflavin metabolism; Pantothenate and CoA biosynthesis; Porphyrin metabolism; Terpenoid backbone biosynthesis; Biosynthesis of various plant secondary metabolites
